Pathway: Cationic antimicrobial peptide (CAMP) resistance - Clostridium perfringens 13
KEGG pathway cpe01503
Organism: Clostridium perfringens 13 (Prokaryotes > Bacteria > Clostridia > Clostridium)
Projected from a reference pathway through KEGG orthologs, so not all of it need apply to this organism.
Class: Human Diseases > Drug resistance: antimicrobial

## Genes
CPE0115: probable N-acetylmuramoyl-L-alanine amidase [K01448; EC 3.5.1.28]
CPE1405: probable N-acetylmuramoyl-L-alanine amidase [K01448; EC 3.5.1.28]
CPE1502: hypothetical protein 10C [K01448; EC 3.5.1.28]
CPE2367: germination specific N-acetylmuramoyl-L-alanine amidase [K01448; EC 3.5.1.28]
CPE2230: probable serine proteinase Do [K04771; EC 3.4.21.107]
CPE1247: conserved hypothetical protein [K14205; EC 2.3.2.3]
